AGORA2 Enterococcus faecalis TX0104: Vitamin B2 metabolism
Organism: Enterococcus faecalis TX0104
5 reactions and 5 genes.

- 4 Fe2+ + 4 proton + O2 -> 4 Fe3+ + 2 Water in the cytosol. Ferroxidase (EC 1.16.3.1), encoded by 491074.3.peg.1463 or 491074.3.peg.1720.
- ATP + GTP -> AMP + Guanosine 3-diphosphate 5-triphosphate + proton in the cytosol. GTP diphosphokinase (EC 2.7.6.5), encoded by 491074.3.peg.1671.
- Water + NMN -> hydrogenphosphate + N-Ribosylnicotinamide in the cytosol. 5-Nucleotidase (dTMP) (EC 3.1.3.35, 3.1.3.5, 3.1.3.89), encoded by 491074.3.peg.2144.
- ATP + Riboflavin -> ADP + FMN + proton in the cytosol. Riboflavin Kinase (EC 2.7.1.26), encoded by 491074.3.672_17_19.peg.
- ATP + FMN + proton -> Flavin adenine dinucleotide oxidized + Diphosphate in the cytosol. FMN Adenylyltransferase (EC 2.7.7.2), encoded by 491074.3.672_17_19.peg.